Pathway: Nucleotide metabolism - Cellvibrio japonicus
KEGG pathway cja01232
Organism: Cellvibrio japonicus (Prokaryotes > Bacteria > other Gammaproteobacteria > Cellvibrio)
Derived from the reference map by orthology, which does not show that the pathway is active here.
Class: Pathway map

[Deoxyribonucleotide biosynthesis, ADP/GDP/CDP/UDP => dATP/dGTP/dCTP/dUTP (module M00053, complete in this genome)]
1. ADP => dADP. dADP + Thioredoxin disulfide + H2O <=> Thioredoxin + ADP (R02017, EC 1.17.4.1). Catalysed by ribonucleoside-diphosphate reductase alpha chain: nrdA (CJA_1569); ribonucleoside-diphosphate reductase beta chain: nrdB (CJA_1568).
2. dADP <=> dATP. ATP + dADP <=> ADP + dATP (R01137, EC 2.7.4.6). Catalysed by nucleoside-diphosphate kinase: ndk (CJA_1477).
3. New starting compound: GDP => dGDP. dGDP + Thioredoxin disulfide + H2O <=> GDP + Thioredoxin (R02019, EC 1.17.4.1). Catalysed by ribonucleoside-diphosphate reductase alpha chain: nrdA; ribonucleoside-diphosphate reductase beta chain: nrdB.
4. dGDP <=> dGTP. ATP + dGDP <=> ADP + dGTP (R01857, EC 2.7.4.6). Catalysed by nucleoside-diphosphate kinase: ndk.
5. New starting compound: CDP => dCDP. dCDP + Thioredoxin disulfide + H2O <=> Thioredoxin + CDP (R02024, EC 1.17.4.1). Catalysed by ribonucleoside-diphosphate reductase alpha chain: nrdA; ribonucleoside-diphosphate reductase beta chain: nrdB.
6. dCDP <=> dCTP. ATP + dCDP <=> ADP + dCTP (R02326, EC 2.7.4.6). Catalysed by nucleoside-diphosphate kinase: ndk.
7. New starting compound: UDP <=> dUDP. dUDP + Thioredoxin disulfide + H2O <=> Thioredoxin + UDP (R02018, EC 1.17.4.1). Catalysed by ribonucleoside-diphosphate reductase alpha chain: nrdA; ribonucleoside-diphosphate reductase beta chain: nrdB.
8. dUDP <=> dUTP. ATP + dUDP <=> ADP + dUTP (R02331, EC 2.7.4.6). Catalysed by nucleoside-diphosphate kinase: ndk.

[Guanine ribonucleotide biosynthesis, IMP => GDP,GTP (module M00050, complete in this genome)]
1. IMP => Xanthosine 5'-phosphate. IMP + NAD+ + H2O <=> Xanthosine 5'-phosphate + NADH + H+ (R01130, EC 1.1.1.205). Catalysed by IMP dehydrogenase: guaB (CJA_2104).
2. Xanthosine 5'-phosphate => GMP. ATP + Xanthosine 5'-phosphate + Ammonia <=> AMP + Diphosphate + GMP (R01230, EC 6.3.5.2). Catalysed by GMP synthase (glutamine-hydrolysing): guaA (CJA_2103). Alternatively: ATP + Xanthosine 5'-phosphate + L-Glutamine + H2O <=> AMP + Diphosphate + GMP + L-Glutamate (R01231, EC 6.3.5.2). Catalysed by GMP synthase (glutamine-hydrolysing): guaA.
3. GMP <=> GDP. ATP + GMP <=> ADP + GDP (R00332, EC 2.7.4.8). Catalysed by guanylate kinase: CJA_3569.
4. GDP <=> GTP. ATP + GDP <=> ADP + GTP (R00330, EC 2.7.4.6). Catalysed by nucleoside-diphosphate kinase: ndk.

[Pyrimidine ribonucleotide biosynthesis, UMP => UDP/UTP,CDP/CTP (module M00052, complete in this genome)]
1. UMP <=> UDP. ATP + UMP <=> ADP + UDP (R00158, EC 2.7.4.22). Catalysed by uridylate kinase: pyrH (CJA_1114).
2. UDP <=> UTP. ATP + UDP <=> ADP + UTP (R00156, EC 2.7.4.6). Catalysed by nucleoside-diphosphate kinase: ndk.
3. UTP => CTP. ATP + UTP + Ammonia <=> ADP + Orthophosphate + CTP (R00571, EC 6.3.4.2). Catalysed by CTP synthase: pyrG (CJA_2227). Alternatively: ATP + UTP + L-Glutamine + H2O <=> ADP + Orthophosphate + CTP + L-Glutamate (R00573, EC 6.3.4.2). Catalysed by CTP synthase: pyrG.
4. CTP <=> CDP. ATP + CDP <=> ADP + CTP (R00570, EC 2.7.4.6). Catalysed by nucleoside-diphosphate kinase: ndk.

[Adenine ribonucleotide degradation, AMP => Urate (module M00958, complete in this genome)]
1. AMP => IMP. Reaction R00181. No gene is listed for this step.
2. IMP => Inosine. IMP + H2O <=> Inosine + Orthophosphate (R01126, EC 3.1.3.5, 3.1.3.-). Catalysed by 5'-nucleotidase: ushA (CJA_1946); GMP/IMP 5'-nucleotidase: CJA_0310.
3. From the substrate of step 1: AMP => Adenosine. AMP + H2O <=> Adenosine + Orthophosphate (R00183, EC 3.1.3.5). Catalysed by 5'-nucleotidase: ushA.
4. Adenosine => Inosine. Adenosine + H2O <=> Inosine + Ammonia (R01560, EC 3.5.4.4). Catalysed by adenosine deaminase: CJA_0563; purine-nucleoside/S-methyl-5'-thioadenosine phosphorylase / adenosine deaminase: CJA_3204.
5. Inosine <=> Hypoxanthine. Inosine + Orthophosphate <=> Hypoxanthine + alpha-D-Ribose 1-phosphate (R01863, EC 2.4.2.1). Catalysed by purine-nucleoside/S-methyl-5'-thioadenosine phosphorylase / adenosine deaminase: CJA_3204; purine/pyrimidine-nucleoside phosphorylase: CJA_1969.
6. Hypoxanthine => Xanthine. Hypoxanthine + NAD+ + H2O <=> Xanthine + NADH + H+ (R01768, EC 1.17.1.4). Catalysed by xanthine dehydrogenase small subunit: xdhA (CJA_0546); xanthine dehydrogenase large subunit: xdhB (CJA_0547).
7. Xanthine => Urate. Xanthine + NAD+ + H2O <=> Urate + NADH + H+ (R02103, EC 1.17.1.4). Catalysed by xanthine dehydrogenase small subunit: xdhA; xanthine dehydrogenase large subunit: xdhB.

[Adenine ribonucleotide biosynthesis, IMP => ADP,ATP (module M00049, complete in this genome)]
1. IMP => N6-(1,2-Dicarboxyethyl)-AMP. GTP + IMP + L-Aspartate <=> GDP + Orthophosphate + N6-(1,2-Dicarboxyethyl)-AMP (R01135, EC 6.3.4.4). Catalysed by adenylosuccinate synthase: purA (CJA_3073).
2. N6-(1,2-Dicarboxyethyl)-AMP => AMP. N6-(1,2-Dicarboxyethyl)-AMP <=> Fumarate + AMP (R01083, EC 4.3.2.2). Catalysed by adenylosuccinate lyase: purB (CJA_2492).
3. AMP <=> ADP. ATP + AMP <=> 2 ADP (R00127, EC 2.7.4.3). Catalysed by adenylate kinase: adk (CJA_2084).
4. ADP <=> ATP. ATP + NDP <=> ADP + Nucleoside triphosphate (R00331, EC 2.7.4.6). Catalysed by nucleoside-diphosphate kinase: ndk.

[Guanine ribonucleotide degradation, GMP => Urate (module M00959, complete in this genome)]
1. GMP => Guanosine. GMP + H2O <=> Guanosine + Orthophosphate (R01227, EC 3.1.3.5, 3.1.3.-). Catalysed by 5'-nucleotidase: ushA; GMP/IMP 5'-nucleotidase: CJA_0310.
2. Guanosine <=> Guanine. Guanosine + Orthophosphate <=> Guanine + alpha-D-Ribose 1-phosphate (R02147, EC 2.4.2.1). Catalysed by purine-nucleoside/S-methyl-5'-thioadenosine phosphorylase / adenosine deaminase: CJA_3204; purine/pyrimidine-nucleoside phosphorylase: CJA_1969.
3. Guanine => Xanthine. Guanine + H2O <=> Xanthine + Ammonia (R01676, EC 3.5.4.3). Catalysed by guanine deaminase: CJA_0551.
4. Xanthine => Urate. Reaction R02103 (xdhA, xdhB), as in step 7 of module M00958.

[Pyrimidine deoxyribonucleotide biosynthesis, UDP => dTTP (module M00938, partly present)]
1. UDP <=> dUDP. Reaction R02018 (nrdA, nrdB), as in step 7 of module M00053.
2. dUDP <=> dUTP. Reaction R02331 (ndk), as in step 8 of module M00053.
3. dUTP => dUMP. Reaction R02100. No gene is listed for this step.
4. dUMP => dTMP. dUMP + 5,10-Methylenetetrahydrofolate <=> Dihydrofolate + dTMP (R02101, EC 2.1.1.45). Catalysed by thymidylate synthase: thyA (CJA_0468).
5. dTMP => dTDP. ATP + dTMP <=> ADP + dTDP (R02094, EC 2.7.4.9). Catalysed by dTMP kinase: tmk (CJA_1993).
6. dTDP <=> dTTP. ATP + dTDP <=> ADP + dTTP (R02093, EC 2.7.4.6). Catalysed by nucleoside-diphosphate kinase: ndk.

[Further reactions]
* AMP => Adenine. AMP + H2O <=> Adenine + D-Ribose 5-phosphate (R00182, EC 3.2.2.4). Catalysed by pyrimidine/purine-5'-nucleotide nucleosidase: CJA_1346.
* Adenine => Hypoxanthine. Adenine + H2O <=> Hypoxanthine + Ammonia (R01244, EC 3.5.4.2). Catalysed by adenine deaminase: CJA_0578, CJA_0584.
* Hypoxanthine => IMP. IMP + Diphosphate <=> Hypoxanthine + 5-Phospho-alpha-D-ribose 1-diphosphate (R01132, EC 2.4.2.8). Catalysed by hypoxanthine phosphoribosyltransferase: CJA_3787.
* dGTP => Deoxyguanosine. dGTP + H2O <=> Deoxyguanosine + Triphosphate (R01856, EC 3.1.5.1). Catalysed by dGTPase: CJA_1246.
* dGMP => Deoxyguanosine. dGMP + H2O <=> Deoxyguanosine + Orthophosphate (R01968, EC 3.1.3.5). Catalysed by 5'-nucleotidase: ushA.
* Guanine => GMP. GMP + Diphosphate <=> Guanine + 5-Phospho-alpha-D-ribose 1-diphosphate (R01229, EC 2.4.2.8). Catalysed by hypoxanthine phosphoribosyltransferase: CJA_3787.
* dGMP <=> dGDP. ATP + dGMP <=> ADP + dGDP (R02090, EC 2.7.4.8). Catalysed by guanylate kinase: CJA_3569.
* CMP => Cytosine. CMP + H2O <=> Cytosine + D-Ribose 5-phosphate (R00510, EC 3.2.2.10). Catalysed by pyrimidine/purine-5'-nucleotide nucleosidase: CJA_1346.
* Cytosine => Uracil. Cytosine + H2O <=> Uracil + Ammonia (R00974, EC 3.5.4.1). Catalysed by cytosine/creatinine deaminase: CJA_0327.
* UMP => Uridine. UMP + H2O <=> Uridine + Orthophosphate (R00963, EC 3.1.3.5). Catalysed by 5'-nucleotidase: ushA.
* UMP => Uracil. UMP + H2O <=> Uracil + D-Ribose 5-phosphate (R12955, EC 3.2.2.10). Catalysed by pyrimidine/purine-5'-nucleotide nucleosidase: CJA_1346.
* Uridine <=> Uracil. Uridine + Orthophosphate <=> Uracil + alpha-D-Ribose 1-phosphate (R01876, EC 2.4.2.2). Catalysed by purine/pyrimidine-nucleoside phosphorylase: CJA_1969.
* CMP => Cytidine. CMP + H2O <=> Cytidine + Orthophosphate (R00511, EC 3.1.3.5). Catalysed by 5'-nucleotidase: ushA.
* CMP <=> CDP. ATP + CMP <=> ADP + CDP (R00512, EC 2.7.4.25). Catalysed by CMP/dCMP kinase: cmk (CJA_2118).
* Cytidine <=> Cytosine. Cytidine + Orthophosphate <=> Cytosine + alpha-D-Ribose 1-phosphate (R02296, EC 2.4.2.2). Catalysed by purine/pyrimidine-nucleoside phosphorylase: CJA_1969.
* dUMP => dUDP. ATP + dUMP <=> ADP + dUDP (R02098, EC 2.7.4.9). Catalysed by dTMP kinase: tmk.
* dUMP => Deoxyuridine. dUMP + H2O <=> Deoxyuridine + Orthophosphate (R02102, EC 3.1.3.5). Catalysed by 5'-nucleotidase: ushA.
* dCMP => Deoxycytidine. dCMP + H2O <=> Deoxycytidine + Orthophosphate (R01664, EC 3.1.3.5). Catalysed by 5'-nucleotidase: ushA.
* dCMP <=> dCDP. ATP + dCMP <=> ADP + dCDP (R01665, EC 2.7.4.25). Catalysed by CMP/dCMP kinase: cmk.
* dCTP => dUTP. dCTP + H2O <=> dUTP + Ammonia (R02325, EC 3.5.4.13). Catalysed by dCTP deaminase: dcd (CJA_1625).
* dTMP => Thymidine. dTMP + H2O <=> Thymidine + Orthophosphate (R01569, EC 3.1.3.5). Catalysed by 5'-nucleotidase: ushA.
* dTMP => Thymine. dTMP + H2O <=> Thymine + 2-Deoxy-D-ribose 1-phosphate (R12956, EC 3.2.2.10). Catalysed by pyrimidine/purine-5'-nucleotide nucleosidase: CJA_1346.
* Thymidine <=> Thymine. Thymidine + Orthophosphate <=> Thymine + 2-Deoxy-D-ribose 1-phosphate (R01570, EC 2.4.2.2). Catalysed by purine/pyrimidine-nucleoside phosphorylase: CJA_1969.
* dTTP => dTMP. dTTP + H2O <=> dTMP + Diphosphate (R11323, EC 3.6.1.9, 3.6.1.-). Catalysed by nucleoside triphosphate diphosphatase: CJA_2574; nucleoside triphosphate pyrophosphatase: CJA_2814.
* Adenosine <=> Adenine. Adenosine + Orthophosphate <=> Adenine + alpha-D-Ribose 1-phosphate (R01561, EC 2.4.2.1). Catalysed by purine-nucleoside/S-methyl-5'-thioadenosine phosphorylase / adenosine deaminase: CJA_3204; purine/pyrimidine-nucleoside phosphorylase: CJA_1969.
* Xanthine => Xanthosine 5'-phosphate. Xanthosine 5'-phosphate + Diphosphate <=> Xanthine + 5-Phospho-alpha-D-ribose 1-diphosphate (R02142, EC 2.4.2.8). Catalysed by hypoxanthine phosphoribosyltransferase: CJA_3787.
* Xanthosine 5'-phosphate => Xanthosine. Xanthosine 5'-phosphate + H2O <=> Xanthosine + Orthophosphate (R02719, EC 3.1.3.5). Catalysed by 5'-nucleotidase: ushA.
* Xanthosine <=> Xanthine. Xanthosine + Orthophosphate <=> Xanthine + alpha-D-Ribose 1-phosphate (R02297, EC 2.4.2.1). Catalysed by purine/pyrimidine-nucleoside phosphorylase: CJA_1969.
* ATP => AMP. ATP + H2O <=> AMP + Diphosphate (R00087, EC 3.6.1.9). Catalysed by nucleoside triphosphate diphosphatase: CJA_2574.
* GTP => GMP. GTP + H2O <=> GMP + Diphosphate (R00426, EC 3.6.1.9). Catalysed by nucleoside triphosphate diphosphatase: CJA_2574.
* UTP => UMP. UTP + H2O <=> UMP + Diphosphate (R00662, EC 3.6.1.9, 3.6.1.-). Catalysed by nucleoside triphosphate diphosphatase: CJA_2574; nucleoside triphosphate pyrophosphatase: CJA_2814.
* CTP => CMP. CTP + H2O <=> CMP + Diphosphate (R00515, EC 3.6.1.9, 3.6.1.-). Catalysed by nucleoside triphosphate diphosphatase: CJA_2574; nucleoside triphosphate pyrophosphatase: CJA_2814.
* XTP => Xanthosine 5'-phosphate. XTP + H2O <=> Xanthosine 5'-phosphate + Diphosphate (R02720, EC 3.6.1.66). Catalysed by XTP/dITP diphosphohydrolase: rdgB (CJA_0122).
* dIDP <=> dITP. ATP + dIDP <=> ADP + dITP (R03530, EC 2.7.4.6). Catalysed by nucleoside-diphosphate kinase: ndk.
* dITP => 2'-Deoxyinosine 5'-phosphate. dITP + H2O <=> 2'-Deoxyinosine 5'-phosphate + Diphosphate (R03531, EC 3.6.1.66). Catalysed by XTP/dITP diphosphohydrolase: rdgB.
* 2'-Deoxyinosine 5'-phosphate => Deoxyinosine. 2'-Deoxyinosine 5'-phosphate + H2O <=> Deoxyinosine + Orthophosphate (R12958, EC 3.1.3.5). Catalysed by 5'-nucleotidase: ushA.
* IDP <=> ITP. ATP + IDP <=> ADP + ITP (R00722, EC 2.7.4.6). Catalysed by nucleoside-diphosphate kinase: ndk.
* dAMP <=> dADP. ATP + dAMP <=> ADP + dADP (R01547, EC 2.7.4.3). Catalysed by adenylate kinase: adk.
* dAMP => Deoxyadenosine. dAMP + H2O <=> Deoxyadenosine + Orthophosphate (R02088, EC 3.1.3.5). Catalysed by 5'-nucleotidase: ushA.
* Deoxyadenosine => Deoxyinosine. Deoxyadenosine + H2O <=> Deoxyinosine + Ammonia (R02556, EC 3.5.4.4). Catalysed by adenosine deaminase: CJA_0563.

[Modules complete in this genome]
* Adenine ribonucleotide biosynthesis, IMP => ADP,ATP (M00049)
* Guanine ribonucleotide biosynthesis, IMP => GDP,GTP (M00050)
* Pyrimidine ribonucleotide biosynthesis, UMP => UDP/UTP,CDP/CTP (M00052)
* Deoxyribonucleotide biosynthesis, ADP/GDP/CDP/UDP => dATP/dGTP/dCTP/dUTP (M00053)
* Guanine ribonucleotide degradation, GMP => Urate (M00959)
* Adenine ribonucleotide degradation, AMP => Urate (M00958)
